One subsystem of 28025.291 (emmamglass/ProbioticsAndWomensHealth), a genome-scale metabolic model of Bifidobacterium animalis: 8 reactions and 8 genes.
The model file names no subsystems; reactions are grouped by the subsystem or pathway that their identifiers have in BiGG, VMH, KEGG or MetaCyc, so a group may be only a fragment of its pathway.
Gene identifiers with a prefix, such as net:Neut_0908, appear to be sequence matches in KEGG and can belong to other species.

- UDP-N-acetylmuramoyl-L-alanyl-D-glutamyl-L-lysine + ATP + Ala-Ala <=> UDP-N-acetylmuramoyl-L-alanyl-D-glutamyl-L-lysyl-D-alanyl-D-alanine + ADP + Phosphate + H+ in the cytosol. Udp-N-Acetylmuramoyl-L-Alanyl-D-Glutamyl-L-Lysine:Alanyl-D-Alanine Ligase (Adp-Forming) (EC 6.3.2.10), encoded by net:Neut_0908 or bla:BLA_0780.
- Bactoprenyl diphosphate + H2O => Phosphate + 2 H+ + Undecaprenylphosphate in the cytosol. Undecaprenyl-diphosphate phosphohydrolase (EC 3.6.1.27), encoded by bla:BLA_0161 or bla:BLA_1353 or asla:NCTC11923_00746.
- Undecaprenylphosphate + UDPMurAc(oyl-L-Ala-D-gamma-Glu-L-Lys-D-Ala-D-Ala) <=> MurAc(oyl-L-Ala-D-gamma-Glu-L-Lys-D-Ala-D-Ala)-diphospho- undecaprenol + UMP in the cytosol. Udpmurac(Oyl-L-Ala-D-Gamma-Glu-L-Lys-D-Ala-D-Ala):Undecaprenyl-Phosphate Phospho-N-Acetylmuramoyl-Pentapeptide-Transferase (EC 2.7.8.13), encoded by bla:BLA_0779.
- UDP-N-acetylmuramoyl-L-alanyl-D-glutamyl-6-carboxy-L-lysyl-D-alanyl- D-alanine + Undecaprenylphosphate <=> Undecaprenyl-diphospho-N-acetylmuramoyl-L-alanyl-D-glutamyl-meso-2-6-diaminopimeloyl-D-alanyl-D-alanine + UMP in the cytosol. Udp-N-Acetylmuramoyl-L-Alanyl-Gamma-D-Glutamyl-Meso-2,6-Diaminopimeloyl-D-Alanyl-D-Alanine:Undecaprenyl-Phosphate Phospho-N-Acetylmuramoyl-Pentapeptide-Transferase (EC 2.7.8.13), encoded by bla:BLA_0779.
- Undecaprenyl-diphospho-N-acetylmuramoyl-L-alanyl-D-glutamyl-meso-2-6-diaminopimeloyl-D-alanyl-D-alanine + UDP-N-acetylglucosamine <=> Undecaprenyl-diphospho-N-acetylmuramoyl--N-acetylglucosamine-L-ala-D-glu-meso-2-6-diaminopimeloyl-D-ala-D-ala + UDP in the cytosol. Udp-N-Acetyl-D-Glucosamine:Undecaprenyl-Diphospho-N-Acetylmuramoyl-L-Alanyl-Gamma-D-Glutamyl-Meso-2,6-Diaminopimeloyl-D-Alanyl-D-Alanine 4-Beta-N-Acetylglucosaminlytransferase (EC 2.4.1.227), encoded by lxy:O159_16300 or bla:BLA_0776.
- UDP-N-acetylglucosamine + MurAc(oyl-L-Ala-D-gamma-Glu-L-Lys-D-Ala-D-Ala)-diphospho- undecaprenol <=> Undecaprenyl-diphospho-N-acetylmuramoyl-(N-acetylglucosamine)-L-alanyl-gamma-D-glutamyl-L-lysyl-D-alanyl-D-alanine + UDP in the cytosol. Udp-N-Acetyl-D-Glucosamine:N-Acetyl-Alpha-D-Muramyl(Oyl-L-Ala-Gamma-D-Glu-L-Lys-D-Ala-D-Ala)-Diphosphoundecaprenol 4-Beta-N-Acetylglucosaminlytransferase (EC 2.4.1.227), encoded by lxy:O159_16300 or bla:BLA_0776.
- ATP + L-Lysine + UDP-N-acetylmuramoyl-L-alanyl-D-glutamate => UDP-N-acetylmuramoyl-L-alanyl-gamma-D-glutamyl-L-lysine + ADP + Phosphate + H+ in the cytosol. UDP-N-acetylmuramoyl-L-alanyl-D-glutamate:L-lysine ligase (EC 6.3.2.7), no gene assigned.
- UDP-N-acetylmuramoyl-L-alanyl-gamma-D-glutamyl-L-lysine + ATP + Ala-Ala => UDPMurAc(oyl-L-Ala-D-gamma-Glu-L-Lys-D-Ala-D-Ala) + ADP + Phosphate + H+ in the cytosol. UDP-N-acetylmuramoyl-L-alanyl-D-glutamyl-L-lysine:alanyl-D-alanine (EC 6.3.2.10), no gene assigned.

Subsystem: Peptidoglycan biosynthesis